One subsystem of BF_BR (itsamit/BovineGut), a genome-scale metabolic model of an organism or community that the file does not name: 5 reactions and 6 genes.
The model file names no subsystems; reactions are grouped by the subsystem or pathway that their identifiers have in BiGG, VMH, KEGG or MetaCyc, so a group may be only a fragment of its pathway.

reaction | equation | compartment | EC | gene rule | PMID
biuret amidohydrolase | H2O + Biuret <=> Allophanate + NH3 | c0br | 3.5.1.84 | fig|6666666.1104739.peg.1385 or fig|6666666.1104739.peg.859 or fig|6666666.1104739.peg.261 | -
rxn04779 | Cyromazine + H2O + H+ <=> N-Cyclopropylammeline + NH3 | c0bf | 3.5.4.- | fig|6666666.1032887.peg.1416 | -
rxn04780 | H2O + H+ + N-Cyclopropylammeline <=> NH3 + N-Cyclopropylammelide | c0bf | 3.5.4.- | fig|6666666.1032887.peg.1416 | -
rxn04781 | N-Cyclopropylammelide + H2O + H+ <=> Cyanuric acid + Cyclopropylamine | c0bf | 3.5.4.- | fig|6666666.1032887.peg.1416 | -
biuret amidohydrolase | H2O + Biuret <=> Allophanate + NH3 | c0bf | 3.5.1.84 | fig|6666666.1032887.peg.2765 or fig|6666666.1032887.peg.3831 | -

Subsystem: Atrazine degradation